Biosynthesis of type II polyketide products in Salmonella gallinarum (strain 287/91 / NCTC 13346)
Subsystem of Path2Models BMID000000140670, a genome-scale metabolic model of Salmonella gallinarum (strain 287/91 / NCTC 13346). It holds 1 reaction and 1 gene.
The model assigns no subsystems; reactions are grouped by the KEGG pathway of their KEGG reaction, so a group may be only a fragment of its pathway. Arrows are two-way because the pipeline did not curate directions.

1. FMNH2:NAD+ oxidoreductase, EC 1.5.1.-, 1.5.1.29, 1.5.1.39, 1.5.1.41, 1.5.1.42
   2 H(+) + NADH(2-) + flavin mononucleotide ⇌ FMNH2 + NAD(+)  (intracellular)
   Genes: SG3472
   KEGG R05705